# Metabolic pathways - Nelumbo nucifera (sacred lotus) (part 4 of 12)
KEGG pathway nnu01100
Organism: Nelumbo nucifera (sacred lotus) (Eukaryotes > Plants > Eudicots > Lotus family)
Projected from a reference pathway through KEGG orthologs, so not all of it need apply to this organism.

## Shikimate pathway, phosphoenolpyruvate + erythrose-4P => chorismate (module M00022, complete in this genome)
4) 3-Dehydroshikimate <=> Shikimate. Shikimate + NADP+ <=> 3-Dehydroshikimate + NADPH + H+ (R02413, EC 1.1.1.25). Catalysed by 3-dehydroquinate dehydratase / shikimate dehydrogenase: 104585665, MEE32.
5) Shikimate <=> Shikimate 3-phosphate. ATP + Shikimate <=> ADP + Shikimate 3-phosphate (R02412, EC 2.7.1.71). Catalysed by shikimate kinase: 104600011.
6) Shikimate 3-phosphate <=> 5-O-(1-Carboxyvinyl)-3-phosphoshikimate. Phosphoenolpyruvate + Shikimate 3-phosphate <=> Orthophosphate + 5-O-(1-Carboxyvinyl)-3-phosphoshikimate (R03460, EC 2.5.1.19). Catalysed by 3-phosphoshikimate 1-carboxyvinyltransferase: 104602250.
7) 5-O-(1-Carboxyvinyl)-3-phosphoshikimate <=> Chorismate. 5-O-(1-Carboxyvinyl)-3-phosphoshikimate <=> Chorismate + Orthophosphate (R01714, EC 4.2.3.5). Catalysed by chorismate synthase: EMB1144 (104602632).

## Castasterone biosynthesis, plants, campesterol => castasterone (module M00371, complete in this genome)
1) Campesterol <=> 22alpha-Hydroxy-campesterol. Campesterol + Oxygen + [Reduced NADPH---hemoprotein reductase] <=> 22alpha-Hydroxy-campesterol + [Oxidized NADPH---hemoprotein reductase] + H2O (R07445, EC 1.14.14.178). Catalysed by steroid 22S-hydroxylase: 104595706, 104601879; steroid 22S-hydroxylase: CYP724A1 (104591542), 104608289.
2) 22alpha-Hydroxy-campesterol <=> (22S)-22-Hydroxycampest-4-en-3-one. 22alpha-Hydroxy-campesterol + [Reduced NADPH---hemoprotein reductase] + Oxygen <=> (22S)-22-Hydroxycampest-4-en-3-one + [Oxidized NADPH---hemoprotein reductase] + 2 H2O (R07446, EC 1.14.19.79). Catalysed by 3beta,22alpha-dihydroxysteroid 3-dehydrogenase: 104595015, 104601254.
3) (22S)-22-Hydroxycampest-4-en-3-one <=> 22alpha-Hydroxy-5alpha-campestan-3-one. (22S)-22-Hydroxycampest-4-en-3-one + NADPH + H+ <=> 22alpha-Hydroxy-5alpha-campestan-3-one + NADP+ (R07447, EC 1.3.1.22). Catalysed by steroid 5-alpha-reductase: DET2 (104601194).
4) 22alpha-Hydroxy-5alpha-campestan-3-one <=> 3-Dehydro-6-deoxoteasterone. 22alpha-Hydroxy-5alpha-campestan-3-one + [Reduced NADPH---hemoprotein reductase] + Oxygen <=> 3-Dehydro-6-deoxoteasterone + [Oxidized NADPH---hemoprotein reductase] + H2O (R07791, EC 1.14.14.147). Catalysed by 3-epi-6-deoxocathasterone 23-monooxygenase: 104595594, ROT3 (104610557); 3-epi-6-deoxocathasterone 23-monooxygenase: CYP90D1 (104586612).
5) 3-Dehydro-6-deoxoteasterone <=> 6-Deoxotyphasterol. Reaction R07473. No gene is listed for this step.
6) 6-Deoxotyphasterol <=> 6-Deoxocastasterone. 6-Deoxotyphasterol + NADPH + H+ + Oxygen <=> 6-Deoxocastasterone + NADP+ + H2O (R07474, EC 1.14.-.-). Catalysed by typhasterol/6-deoxotyphasterol 2alpha-hydroxylase: 104609273.
7) 6-Deoxocastasterone <=> 6alpha-Hydroxycastasterone. 6-Deoxocastasterone + Oxygen + [Reduced NADPH---hemoprotein reductase] <=> 6alpha-Hydroxycastasterone + H2O + [Oxidized NADPH---hemoprotein reductase] (R07450, EC 1.14.14.179). Catalysed by brassinosteroid 6-oxygenase: 104597895, 104599689, 104609612.
8) 6alpha-Hydroxycastasterone <=> Castasterone. 6alpha-Hydroxycastasterone + Oxygen + [Reduced NADPH---hemoprotein reductase] <=> Castasterone + 2 H2O + [Oxidized NADPH---hemoprotein reductase] (R07451, EC 1.14.14.179). Catalysed by brassinosteroid 6-oxygenase: 104597895, 104599689, 104609612.

## C5 isoprenoid biosynthesis, mevalonate pathway (module M00095, complete in this genome)
1) Acetyl-CoA <=> Acetoacetyl-CoA. Reaction R00238 (104594265, 104605063, 104587903), as in step 28 of module M00087.
2) Acetoacetyl-CoA + Acetyl-CoA <=> (S)-3-Hydroxy-3-methylglutaryl-CoA. (S)-3-Hydroxy-3-methylglutaryl-CoA + CoA <=> Acetyl-CoA + H2O + Acetoacetyl-CoA (R01978, EC 2.3.3.10). Catalysed by hydroxymethylglutaryl-CoA synthase: 104596203, 104608333.
3) (S)-3-Hydroxy-3-methylglutaryl-CoA <=> (R)-Mevalonate. (R)-Mevalonate + CoA + 2 NADP+ <=> (S)-3-Hydroxy-3-methylglutaryl-CoA + 2 NADPH + 2 H+ (R02082, EC 1.1.1.34). Catalysed by hydroxymethylglutaryl-CoA reductase (NADPH): 104603825, HMG1 (104606863).
4) (R)-Mevalonate <=> (R)-5-Phosphomevalonate. ATP + (R)-Mevalonate <=> ADP + (R)-5-Phosphomevalonate (R02245, EC 2.7.1.36). Catalysed by mevalonate kinase: 104596451, 104612391.
5) (R)-5-Phosphomevalonate <=> (R)-5-Diphosphomevalonate. ATP + (R)-5-Phosphomevalonate <=> ADP + (R)-5-Diphosphomevalonate (R03245, EC 2.7.4.2). Catalysed by phosphomevalonate kinase: 104600381.
6) (R)-5-Diphosphomevalonate <=> Isopentenyl diphosphate. ATP + (R)-5-Diphosphomevalonate <=> ADP + Orthophosphate + Isopentenyl diphosphate + CO2 (R01121, EC 4.1.1.33). Catalysed by diphosphomevalonate decarboxylase: 104588425.
7) Isopentenyl diphosphate <=> Dimethylallyl diphosphate. Reaction R01123 (104599644), as in step 8 of module M00096.

## Tryptophan biosynthesis, chorismate => tryptophan (module M00023, complete in this genome)
1) Chorismate <=> Anthranilate. Chorismate + Ammonia <=> Anthranilate + Pyruvate + H2O (R00985, EC 4.1.3.27). Catalysed by anthranilate synthase component I: 104596958, 104608403, 104608982; anthranilate synthase component II: 104607268. Alternatively: Chorismate + L-Glutamine <=> Anthranilate + Pyruvate + L-Glutamate (R00986, EC 4.1.3.27). Catalysed by anthranilate synthase component I: 104596958, 104608403, 104608982; anthranilate synthase component II: 104607268.
2) Anthranilate <=> N-(5-Phospho-D-ribosyl)anthranilate. N-(5-Phospho-D-ribosyl)anthranilate + Diphosphate <=> Anthranilate + 5-Phospho-alpha-D-ribose 1-diphosphate (R01073, EC 2.4.2.18). Catalysed by anthranilate phosphoribosyltransferase: 104591422, 104593158.
3) N-(5-Phospho-D-ribosyl)anthranilate <=> 1-(2-Carboxyphenylamino)-1-deoxy-D-ribulose 5-phosphate (R03509, EC 5.3.1.24). Catalysed by phosphoribosylanthranilate isomerase: 104602584.
4) 1-(2-Carboxyphenylamino)-1-deoxy-D-ribulose 5-phosphate <=> Indoleglycerol phosphate. 1-(2-Carboxyphenylamino)-1-deoxy-D-ribulose 5-phosphate <=> Indoleglycerol phosphate + CO2 + H2O (R03508, EC 4.1.1.48). Catalysed by indole-3-glycerol phosphate synthase: 104587894, 104608382.
5) Indoleglycerol phosphate <=> L-Tryptophan. L-Serine + Indoleglycerol phosphate <=> L-Tryptophan + D-Glyceraldehyde 3-phosphate + H2O (R02722, EC 4.2.1.20). Catalysed by tryptophan synthase alpha chain: 104589645, 104609565; tryptophan synthase beta chain: 104600965, 104610958; tryptophan synthase beta chain: TSBTYPE2 (104600681).

## Ornithine biosynthesis, glutamate => ornithine (module M00028, complete in this genome)
1) L-Glutamate <=> N-Acetyl-L-glutamate. Acetyl-CoA + L-Glutamate <=> CoA + N-Acetyl-L-glutamate (R00259, EC 2.3.1.1). Catalysed by glutamate N-acetyltransferase / amino-acid N-acetyltransferase: 104594597; amino-acid N-acetyltransferase: 104608575.
2) N-Acetyl-L-glutamate <=> N-Acetyl-L-glutamate 5-phosphate. ATP + N-Acetyl-L-glutamate <=> ADP + N-Acetyl-L-glutamate 5-phosphate (R02649, EC 2.7.2.8). Catalysed by acetylglutamate kinase: NAGK (104602394).
3) N-Acetyl-L-glutamate 5-phosphate <=> N-Acetyl-L-glutamate 5-semialdehyde. N-Acetyl-L-glutamate 5-semialdehyde + Orthophosphate + NADP+ <=> N-Acetyl-L-glutamate 5-phosphate + NADPH + H+ (R03443, EC 1.2.1.38). Catalysed by N-acetyl-gamma-glutamyl-phosphate reductase: 104608189.
4) N-Acetyl-L-glutamate 5-semialdehyde <=> N-Acetylornithine. N-Acetylornithine + 2-Oxoglutarate <=> N-Acetyl-L-glutamate 5-semialdehyde + L-Glutamate (R02283, EC 2.6.1.11). Catalysed by acetylornithine aminotransferase: 104591846, 104613394.
5) N-Acetylornithine <=> L-Ornithine. N-Acetylornithine + H2O <=> Acetate + L-Ornithine (R00669, EC 3.5.1.14, 3.5.1.16). Catalysed by acetylornithine deacetylase: 104606478, 104610359; aminoacylase: 104606852, 104608485. Alternatively: N-Acetylornithine + L-Glutamate <=> L-Ornithine + N-Acetyl-L-glutamate (R02282, EC 2.3.1.35). Catalysed by glutamate N-acetyltransferase / amino-acid N-acetyltransferase: 104594597.

## Pyrimidine degradation, uracil => beta-alanine, thymine => 3-aminoisobutanoate (module M00046, complete in this genome)
1) Uracil <=> 5,6-Dihydrouracil. 5,6-Dihydrouracil + NADP+ <=> Uracil + NADPH + H+ (R00978, EC 1.3.1.2). Catalysed by dihydropyrimidine dehydrogenase (NADP+): PYD1 (104607306).
2) 5,6-Dihydrouracil <=> 3-Ureidopropionate. 5,6-Dihydrouracil + H2O <=> 3-Ureidopropionate (R02269, EC 3.5.2.2). Catalysed by dihydropyrimidinase: PYD2 (104590493).
3) 3-Ureidopropionate <=> beta-Alanine. 3-Ureidopropionate + H2O <=> beta-Alanine + CO2 + Ammonia (R00905, EC 3.5.1.6). Catalysed by beta-ureidopropionase: BETA-UP (104595495).
4) New starting compound: Thymine <=> (R)-5,6-Dihydrothymine. (R)-5,6-Dihydrothymine + NADP+ <=> Thymine + NADPH + H+ (R01415, EC 1.3.1.2). Catalysed by dihydropyrimidine dehydrogenase (NADP+): PYD1.
5) (R)-5,6-Dihydrothymine <=> (R)-3-Ureidoisobutyrate. (R)-5,6-Dihydrothymine + H2O <=> (R)-3-Ureidoisobutyrate (R03055, EC 3.5.2.2). Catalysed by dihydropyrimidinase: PYD2.
6) (R)-3-Ureidoisobutyrate <=> (R)-3-Amino-2-methylpropanoate. (R)-3-Ureidoisobutyrate + H2O <=> (R)-3-Amino-2-methylpropanoate + CO2 + Ammonia (R04666, EC 3.5.1.6). Catalysed by beta-ureidopropionase: BETA-UP.

## Glyoxylate cycle (module M00012, complete in this genome)
1) Acetyl-CoA + Oxaloacetate <=> Citrate. Reaction R00351 (ATCS, 104609004), as in step 1 of module M00009.
2) Citrate <=> cis-Aconitate. Reaction R01325 (ACO1, 104610937, 104612799), as in step 2 of module M00009.
3) cis-Aconitate <=> Isocitrate. Reaction R01900 (ACO1, 104610937, 104612799), as in step 2 of module M00009.
4) Isocitrate <=> Glyoxylate. Isocitrate <=> Succinate + Glyoxylate (R00479, EC 4.1.3.1). Catalysed by isocitrate/methylisocitrate lyase: 104585660, ICL (104604882).
5) Acetyl-CoA + Glyoxylate <=> (S)-Malate. (S)-Malate + CoA <=> Acetyl-CoA + H2O + Glyoxylate (R00472, EC 2.3.3.9). Catalysed by malate synthase: MLS (104591654).
6) (S)-Malate <=> Oxaloacetate. Reaction R00342 (104600872, 104602371, 104610015, 104605538, 104607582, MDH, 104612123, 104613084), as in step 10 of module M00009.

## C4-dicarboxylic acid cycle, NAD - malic enzyme type (module M00171, complete in this genome)
1) Phosphoenolpyruvate <=> Oxaloacetate. Orthophosphate + Oxaloacetate <=> H2O + Phosphoenolpyruvate + CO2 (R00345, EC 4.1.1.31). Catalysed by phosphoenolpyruvate carboxylase: PPC4 (104600964), 104603083, 104611594, 104613119.
2) Oxaloacetate <=> L-Aspartate. L-Aspartate + 2-Oxoglutarate <=> Oxaloacetate + L-Glutamate (R00355, EC 2.6.1.1). Catalysed by aspartate aminotransferase, chloroplastic: ASP5 (104589052); aspartate aminotransferase, cytoplasmic: 104592600, 104595171; aspartate aminotransferase, mitochondrial: 104589736, 104597204, 104602468.
3) L-Aspartate <=> Oxaloacetate. Reaction R00355 (ASP5, 104592600, 104595171, 104589736, 104597204, 104602468), as in step 2 of module M00171.
4) Oxaloacetate <=> (S)-Malate. Reaction R00342 (104600872, 104602371, 104610015, 104605538, 104607582, MDH, 104612123, 104613084), as in step 10 of module M00009.
5) (S)-Malate <=> Pyruvate. (S)-Malate + NAD+ <=> Pyruvate + CO2 + NADH + H+ (R00214, EC 1.1.1.39). Catalysed by malate dehydrogenase (decarboxylating): 104590669, NAD-ME2 (104596127), 104606431.
6) Pyruvate <=> L-Alanine. L-Alanine + 2-Oxoglutarate <=> Pyruvate + L-Glutamate (R00258, EC 2.6.1.2). Catalysed by alanine transaminase: 104600451, 104609254; glutamate--glyoxylate aminotransferase: 104593113.
7) L-Alanine <=> Pyruvate. Reaction R00258 (104600451, 104609254, 104593113), as in step 6 of module M00171.
8) Pyruvate <=> Phosphoenolpyruvate. ATP + Pyruvate + Orthophosphate <=> AMP + Phosphoenolpyruvate + Diphosphate (R00206, EC 2.7.9.1). Catalysed by pyruvate, orthophosphate dikinase: 104586873, PPDK (104613169).

## Pyrimidine deoxyribonucleotide biosynthesis, UDP => dTTP (module M00938, complete in this genome)
1) UDP <=> dUDP. Reaction R02018 (104589604, 104599944, 104591729, TSO2, RNR2A), as in step 7 of module M00053.
2) dUDP <=> dUTP. Reaction R02331 (104591622, 104604801, 104610523), as in step 8 of module M00053.
3) dUTP <=> dUMP. dUTP + H2O <=> dUMP + Diphosphate (R02100, EC 3.6.1.23). Catalysed by dUTP diphosphatase: 104595717, 104601889.
4) dUMP <=> dTMP. dUMP + 5,10-Methylenetetrahydrofolate <=> Dihydrofolate + dTMP (R02101, EC 2.1.1.45). Catalysed by dihydrofolate reductase / thymidylate synthase: 104595633.
5) dTMP <=> dTDP. ATP + dTMP <=> ADP + dTDP (R02094, EC 2.7.4.9). Catalysed by dTMP kinase: ZEU1 (104592950).
6) dTDP <=> dTTP. ATP + dTDP <=> ADP + dTTP (R02093, EC 2.7.4.6). Catalysed by nucleoside-diphosphate kinase: 104591622, 104604801, 104610523.

## Thiamine biosynthesis, plants, AIR (+ NAD+) => TMP/thiamine/TPP (module M00897, complete in this genome)
1) Glycine + NAD+ <=> ADP-5-ethyl-4-methylthiazole-2-carboxylate. NAD+ + Glycine + [Protein]-L-cysteine <=> ADP-5-ethyl-4-methylthiazole-2-carboxylate + Nicotinamide + [Protein]-dehydroalanine + 3 H2O (R10685, EC 2.4.2.60). Catalysed by cysteine-dependent adenosine diphosphate thiazole synthase: THI1 (104604883).
2) ADP-5-ethyl-4-methylthiazole-2-carboxylate <=> 2-(2-Carboxy-4-methylthiazol-5-yl)ethyl phosphate. Reaction R10711. No gene is listed for this step.
3) New starting compound: Aminoimidazole ribotide <=> 4-Amino-2-methyl-5-(phosphooxymethyl)pyrimidine. Aminoimidazole ribotide + S-Adenosyl-L-methionine <=> 4-Amino-2-methyl-5-(phosphooxymethyl)pyrimidine + 5'-Deoxyadenosine + L-Methionine + Formate + CO (R03472, EC 4.1.99.17). Catalysed by phosphomethylpyrimidine synthase: THIC (104601214).
4) 4-Amino-2-methyl-5-(phosphooxymethyl)pyrimidine <=> 4-Amino-5-hydroxymethyl-2-methylpyrimidine diphosphate. ATP + 4-Amino-2-methyl-5-(phosphooxymethyl)pyrimidine <=> ADP + 4-Amino-5-hydroxymethyl-2-methylpyrimidine diphosphate (R04509, EC 2.7.4.7). Catalysed by hydroxymethylpyrimidine kinase / phosphomethylpyrimidine kinase / thiamine-phosphate diphosphorylase: TH1 (104589634).
5) 4-Amino-5-hydroxymethyl-2-methylpyrimidine diphosphate + 2-(2-Carboxy-4-methylthiazol-5-yl)ethyl phosphate <=> Thiamin monophosphate. 4-Amino-5-hydroxymethyl-2-methylpyrimidine diphosphate + 2-(2-Carboxy-4-methylthiazol-5-yl)ethyl phosphate <=> Thiamin monophosphate + Diphosphate + CO2 (R10712, EC 2.5.1.3). Catalysed by hydroxymethylpyrimidine kinase / phosphomethylpyrimidine kinase / thiamine-phosphate diphosphorylase: TH1.
6) Thiamin monophosphate <=> Thiamine. Thiamin monophosphate + H2O <=> Thiamine + Orthophosphate (R02135, EC 3.1.3.100). Catalysed by ribosome biogenesis GTPase / thiamine phosphate phosphatase: EMB1688 (104591698); thiamine phosphate phosphatase / amino-HMP aminohydrolase: 104600981, 104602750.
7) Thiamine <=> Thiamin diphosphate. ATP + Thiamine <=> AMP + Thiamin diphosphate (R00619, EC 2.7.6.2). Catalysed by thiamine pyrophosphokinase: TPK1 (104606153).

## Guanine ribonucleotide biosynthesis, IMP => GDP,GTP (module M00050, complete in this genome)
1) IMP <=> Xanthosine 5'-phosphate. IMP + NAD+ + H2O <=> Xanthosine 5'-phosphate + NADH + H+ (R01130, EC 1.1.1.205). Catalysed by IMP dehydrogenase: 104613005.
2) Xanthosine 5'-phosphate <=> GMP. ATP + Xanthosine 5'-phosphate + Ammonia <=> AMP + Diphosphate + GMP (R01230, EC 6.3.5.2). Catalysed by GMP synthase (glutamine-hydrolysing): 104586381. Alternatively: ATP + Xanthosine 5'-phosphate + L-Glutamine + H2O <=> AMP + Diphosphate + GMP + L-Glutamate (R01231, EC 6.3.5.2). Catalysed by GMP synthase (glutamine-hydrolysing): 104586381.
3) GMP <=> GDP. ATP + GMP <=> ADP + GDP (R00332, EC 2.7.4.8). Catalysed by guanylate kinase: 104589239, 104597407, 104612995.
4) GDP <=> GTP. ATP + GDP <=> ADP + GTP (R00330, EC 2.7.4.6). Catalysed by nucleoside-diphosphate kinase: 104591622, 104604801, 104610523.

## Pyrimidine ribonucleotide biosynthesis, UMP => UDP/UTP,CDP/CTP (module M00052, complete in this genome)
1) UMP <=> UDP. ATP + UMP <=> ADP + UDP (R00158, EC 2.7.4.14, 2.7.4.22). Catalysed by uridylate kinase: 104590333; UMP-CMP kinase: 104598600, 104603923, 104606422, 104609882.
2) UDP <=> UTP. ATP + UDP <=> ADP + UTP (R00156, EC 2.7.4.6). Catalysed by nucleoside-diphosphate kinase: 104591622, 104604801, 104610523.
3) UTP <=> CTP. ATP + UTP + Ammonia <=> ADP + Orthophosphate + CTP (R00571, EC 6.3.4.2). Catalysed by CTP synthase: 104589866, 104605125, 104610836. Alternatively: ATP + UTP + L-Glutamine + H2O <=> ADP + Orthophosphate + CTP + L-Glutamate (R00573, EC 6.3.4.2). Catalysed by CTP synthase: 104589866, 104605125, 104610836.
4) CTP <=> CDP. ATP + CDP <=> ADP + CTP (R00570, EC 2.7.4.6). Catalysed by nucleoside-diphosphate kinase: 104591622, 104604801, 104610523.

## Flavanone biosynthesis, phenylalanine => naringenin (module M00137, complete in this genome)
1) L-Phenylalanine <=> trans-Cinnamate. Reaction R00697 (104589393, 104595050, 104600622, 104601277), as in step 1 of module M00039.
2) trans-Cinnamate <=> 4-Coumarate. Reaction R02253 (104593756, C4H, 104601639), as in step 2 of module M00039.
3) 4-Coumarate <=> p-Coumaroyl-CoA. Reaction R01616 (104592940, 104592941, 104599133, 104599134, 104600350, 104600409, 104603180, 104604518, 104611494, ACOS5), as in step 4 of module M00039.
4) p-Coumaroyl-CoA <=> Naringenin chalcone. p-Coumaroyl-CoA + 3 Malonyl-CoA <=> Naringenin chalcone + 4 CoA + 3 CO2 (R01613, EC 2.3.1.74). Catalysed by chalcone synthase: TT4 (104591893), CHS3 (104602160), 104602223, 104602224, 104602226.
5) Naringenin chalcone <=> Naringenin. Naringenin <=> Naringenin chalcone (R02446, EC 5.5.1.6). Catalysed by chalcone isomerase: 104593770, 104594492, 104594676, 104599237.

## Tyrosine degradation, tyrosine => homogentisate (module M00044, complete in this genome)
1) L-Tyrosine <=> 3-(4-Hydroxyphenyl)pyruvate. L-Tyrosine + 2-Oxoglutarate <=> 3-(4-Hydroxyphenyl)pyruvate + L-Glutamate (R00734, EC 2.6.1.1, 2.6.1.5, 2.6.1.9). Catalysed by aspartate aminotransferase, chloroplastic: ASP5; tyrosine aminotransferase: 104592560, 104599456, 104599457, 104608160; histidinol-phosphate aminotransferase: 104588574; aspartate aminotransferase, cytoplasmic: 104592600, 104595171; aspartate aminotransferase, mitochondrial: 104589736, 104597204, 104602468; bifunctional aspartate aminotransferase and glutamate/aspartate-prephenate aminotransferase: 104600083, 104605921.
2) 3-(4-Hydroxyphenyl)pyruvate <=> Homogentisate. 3-(4-Hydroxyphenyl)pyruvate + Oxygen <=> Homogentisate + CO2 (R02521, EC 1.13.11.27). Catalysed by 4-hydroxyphenylpyruvate dioxygenase: PDS1 (104609470).
3) Homogentisate <=> 4-Maleylacetoacetate. Homogentisate + Oxygen <=> 4-Maleylacetoacetate (R02519, EC 1.13.11.5). Catalysed by homogentisate 1,2-dioxygenase: HGO (104613176).
4) 4-Maleylacetoacetate <=> 4-Fumarylacetoacetate (R03181, EC 5.2.1.2). Catalysed by maleylacetoacetate isomerase: 104593872, 104611833.
5) 4-Fumarylacetoacetate <=> Acetoacetate + Fumarate. Acetoacetate + Fumarate <=> 4-Fumarylacetoacetate + H2O (R01364, EC 3.7.1.2). Catalysed by fumarylacetoacetase: 104594147, 104606537.

## NAD biosynthesis, aspartate => quinolinate => NAD (module M00115, complete in this genome)
1) L-Aspartate <=> Iminoaspartate. L-Aspartate + Oxygen <=> Iminoaspartate + Hydrogen peroxide (R00481, EC 1.4.3.16). Catalysed by L-aspartate oxidase: AO (104587207).
2) Iminoaspartate <=> Quinolinate. Quinolinate + 2 H2O + Orthophosphate <=> Iminoaspartate + Glycerone phosphate (R04292, EC 2.5.1.72). Catalysed by quinolinate synthase: QS (104593058).
3) Quinolinate <=> Nicotinate D-ribonucleotide. Nicotinate D-ribonucleotide + Diphosphate + CO2 <=> Quinolinate + 5-Phospho-alpha-D-ribose 1-diphosphate (R03348, EC 2.4.2.19). Catalysed by nicotinate-nucleotide pyrophosphorylase (carboxylating): QPT (104603558).
4) Nicotinate D-ribonucleotide <=> Deamino-NAD+. ATP + Nicotinate D-ribonucleotide <=> Diphosphate + Deamino-NAD+ (R03005, EC 2.7.7.1, 2.7.7.18). Catalysed by nicotinamide mononucleotide adenylyltransferase: NMNAT (104594258).
5) Deamino-NAD+ <=> NAD+. ATP + Deamino-NAD+ + L-Glutamine + H2O <=> AMP + Diphosphate + NAD+ + L-Glutamate (R00257, EC 6.3.5.1). Catalysed by NAD+ synthase (glutamine-hydrolysing): 104588790.

## Biotin biosynthesis, pimeloyl-ACP/CoA => biotin (module M00123, complete in this genome)
1) Pimeloyl-[acyl-carrier protein] <=> 8-Amino-7-oxononanoate. Pimeloyl-[acyl-carrier protein] + L-Alanine <=> 8-Amino-7-oxononanoate + Acyl-carrier protein + CO2 (R10124, EC 2.3.1.47). Catalysed by 8-amino-7-oxononanoate synthase: BIOF (104598457).
2) New starting compound: Pimeloyl-CoA <=> 8-Amino-7-oxononanoate. Pimeloyl-CoA + L-Alanine <=> 8-Amino-7-oxononanoate + CoA + CO2 (R03210, EC 2.3.1.47). Catalysed by 8-amino-7-oxononanoate synthase: BIOF.
3) 8-Amino-7-oxononanoate <=> 7,8-Diaminononanoate. S-Adenosyl-L-methionine + 8-Amino-7-oxononanoate <=> S-Adenosyl-4-methylthio-2-oxobutanoate + 7,8-Diaminononanoate (R03231, EC 2.6.1.62). Catalysed by bifunctional dethiobiotin synthetase / spermidine---8-amino-7-oxononanoate transaminase: BIO1 (104603186).
4) 7,8-Diaminononanoate <=> Dethiobiotin. ATP + 7,8-Diaminononanoate + CO2 <=> ADP + Orthophosphate + Dethiobiotin (R03182, EC 6.3.3.3). Catalysed by bifunctional dethiobiotin synthetase / spermidine---8-amino-7-oxononanoate transaminase: BIO1.
5) Dethiobiotin <=> Biotin. Dethiobiotin + Sulfur donor + 2 S-Adenosyl-L-methionine + 2 e- + 2 H+ <=> Biotin + 2 L-Methionine + 2 5'-Deoxyadenosine (R01078, EC 2.8.1.6). Catalysed by biotin synthase: BIO2 (104598295).

## Sphingosine biosynthesis (module M00099, complete in this genome)
1) Palmitoyl-CoA <=> 3-Dehydrosphinganine. Palmitoyl-CoA + L-Serine <=> 3-Dehydrosphinganine + CoA + CO2 (R01281, EC 2.3.1.50). Catalysed by serine palmitoyltransferase: LCB1 (104586569), 104591818.
2) 3-Dehydrosphinganine <=> Sphinganine. Sphinganine + NADP+ <=> 3-Dehydrosphinganine + NADPH + H+ (R02978, EC 1.1.1.102). Catalysed by 3-dehydrosphinganine reductase: TSC10A (104612425).
3) Sphinganine <=> Dihydroceramide. Acyl-CoA + Sphinganine <=> CoA + Dihydroceramide (R06517, EC 2.3.1.291, 2.3.1.297). Catalysed by very-long-chain ceramide synthase: 104597822, 104600452; ceramide synthase: 104601788, 104606459.
4) Dihydroceramide <=> N-Acylsphingosine. Dihydroceramide + 2 Ferrocytochrome b5 + Oxygen + 2 H+ <=> N-Acylsphingosine + 2 Ferricytochrome b5 + 2 H2O (R06519, EC 1.14.19.17). Catalysed by sphingolipid 4-desaturase/C4-monooxygenase: 104586429, 104587162.
5) N-Acylsphingosine <=> Sphingosine. N-Acylsphingosine + H2O <=> Fatty acid + Sphingosine (R01494, EC 3.5.1.23). Catalysed by neutral ceramidase: 104593520.

## N-glycan precursor trimming (module M00073, complete in this genome)
1) (Glc)3 (GlcNAc)2 (Man)9 (Asn)1 <=> (Glc)2 (GlcNAc)2 (Man)9 (Asn)1. H2O + G00009 <=> beta-D-Glucose + G00171 (R05979, EC 3.2.1.106). Catalysed by mannosyl-oligosaccharide glucosidase: 104591694.
2) (Glc)2 (GlcNAc)2 (Man)9 (Asn)1 <=> (Glc)1 (GlcNAc)2 (Man)9 (Asn)1. H2O + G00171 <=> D-Glucose + G00010 (R05980, EC 3.2.1.207). Catalysed by mannosyl-oligosaccharide alpha-1,3-glucosidase: RSW3 (104606656).
3) (Glc)1 (GlcNAc)2 (Man)9 (Asn)1 <=> (GlcNAc)2 (Man)9 (Asn)1. H2O + G00010 <=> D-Glucose + G00011 (R05981, EC 3.2.1.207). Catalysed by mannosyl-oligosaccharide alpha-1,3-glucosidase: RSW3.
4) (GlcNAc)2 (Man)9 (Asn)1 <=> (GlcNAc)2 (Man)8 (Asn)1. H2O + G00011 <=> D-Mannose + G10694 (R06722, EC 3.2.1.209). Catalysed by endoplasmic reticulum Man9GlcNAc2 1,2-alpha-mannosidase: MNS3 (104613507).
5) (GlcNAc)2 (Man)8 (Asn)1 <=> (GlcNAc)2 (Man)5 (Asn)1. G10694 + 3 H2O <=> G00012 + 3 D-Mannose (R12479, EC 3.2.1.113). Catalysed by mannosyl-oligosaccharide alpha-1,2-mannosidase: MNS1 (104611388).

## Glycogen biosynthesis, glucose-1P => glycogen/starch (module M00854, complete in this genome)
1) D-Glucose 1-phosphate <=> UDP-glucose. UTP + D-Glucose 1-phosphate <=> Diphosphate + UDP-glucose (R00289, EC 2.7.7.64, 2.7.7.9). Catalysed by UTP--glucose-1-phosphate uridylyltransferase: 104589540, 104590451; UDP-sugar pyrophosphorylase: USP (104606683); UTP---glucose-1-phosphate uridylyltransferase: UGP3 (104597312).
2) UDP-glucose <=> Amylose. UDP-glucose + Amylose <=> UDP + Amylose (R00292, EC 2.4.1.242). Catalysed by granule-bound starch synthase: GBSS1 (104593836), 104604810.
3) From the substrate of step 1: D-Glucose 1-phosphate <=> ADP-glucose. ATP + D-Glucose 1-phosphate <=> Diphosphate + ADP-glucose (R00948, EC 2.7.7.27). Catalysed by glucose-1-phosphate adenylyltransferase: 104590674, AGPS1 (104594376), AGPL1 (104595644), APL1 (104596455), 104601823, 104612203.
4) ADP-glucose <=> Amylose. ADP-glucose + Amylose <=> ADP + Amylose (R02421, EC 2.4.1.21, 2.4.1.242). Catalysed by starch synthase: 104587697, 104589519, 104589752, 104595585, 104597622, 104598114, 104598172, SS1 (104604037), 104610595, 104612665, SS3 (104612797); granule-bound starch synthase: GBSS1, 104604810.
5) Amylose <=> Starch (R02110, EC 2.4.1.18). Catalysed by 1,4-alpha-glucan branching enzyme: 104587877, EMB2729 (104594060), SbeI (104603742).

## Molybdenum cofactor biosynthesis, GTP => molybdenum cofactor (module M00880, complete in this genome)
1) GTP <=> (8S)-3',8-Cyclo-7,8-dihydroguanosine 5'-triphosphate. GTP + S-Adenosyl-L-methionine + Reduced acceptor <=> (8S)-3',8-Cyclo-7,8-dihydroguanosine 5'-triphosphate + 5'-Deoxyadenosine + L-Methionine + Acceptor (R09394, EC 4.1.99.22). Catalysed by GTP 3',8-cyclase: CNX2 (104603544).
2) (8S)-3',8-Cyclo-7,8-dihydroguanosine 5'-triphosphate <=> Precursor Z. (8S)-3',8-Cyclo-7,8-dihydroguanosine 5'-triphosphate + H2O <=> Precursor Z + Diphosphate (R11372, EC 4.6.1.17). Catalysed by cyclic pyranopterin monophosphate synthase: CNX3 (104601586).
3) Precursor Z <=> Molybdopterin. Precursor Z + 2 Thiocarboxy-[sulfur-carrier protein] <=> Molybdopterin + 2 Sulfur-carrier protein (R09395, EC 2.8.1.12). Catalysed by molybdopterin synthase catalytic subunit: 104594629.
4) Molybdopterin <=> Adenylated molybdopterin. ATP + Molybdopterin <=> Diphosphate + Adenylated molybdopterin (R09726, EC 2.7.7.75). Catalysed by gephyrin: B73 (104585609).
5) Adenylated molybdopterin <=> Molybdoenzyme molybdenum cofactor. Adenylated molybdopterin + Molybdate <=> Molybdoenzyme molybdenum cofactor + AMP + H2O (R09735, EC 2.10.1.1). Catalysed by gephyrin: B73.

## Adenine ribonucleotide biosynthesis, IMP => ADP,ATP (module M00049, complete in this genome)
1) IMP <=> N6-(1,2-Dicarboxyethyl)-AMP. GTP + IMP + L-Aspartate <=> GDP + Orthophosphate + N6-(1,2-Dicarboxyethyl)-AMP (R01135, EC 6.3.4.4). Catalysed by adenylosuccinate synthase: 104590291, 104597464.
2) N6-(1,2-Dicarboxyethyl)-AMP <=> AMP. N6-(1,2-Dicarboxyethyl)-AMP <=> Fumarate + AMP (R01083, EC 4.3.2.2). Catalysed by adenylosuccinate lyase: 104590580.
3) AMP <=> ADP. ATP + AMP <=> 2 ADP (R00127, EC 2.7.4.3). Catalysed by adenylate kinase: AMK2 (104586485), 104588527, 104591668, 104591677, 104592937, 104594720, 104599336; adenylate kinase: AAK6 (104605854), 104606689.
4) ADP <=> ATP. ATP + NDP <=> ADP + Nucleoside triphosphate (R00331, EC 2.7.4.6). Catalysed by nucleoside-diphosphate kinase: 104591622, 104604801, 104610523.

## Abscisic acid biosynthesis, plants, 9'-cis-neoxanthin/9-cis-violaxanthin => abscisic acid (module M00372, complete in this genome)
1) 9'-cis-Neoxanthin <=> Xanthoxin. 9'-cis-Neoxanthin + Oxygen <=> Xanthoxin + C25-Allenic-apo-aldehyde (R06952, EC 1.13.11.51). Catalysed by 9-cis-epoxycarotenoid dioxygenase: 104587905, 104590616, 104590705, 104593669, 104602221, 104610284, 104610285.
2) New starting compound: 9-cis-Violaxanthin <=> Xanthoxin. 9-cis-Violaxanthin + Oxygen <=> Xanthoxin + C25-Epoxy-apo-aldehyde (R06953, EC 1.13.11.51). Catalysed by 9-cis-epoxycarotenoid dioxygenase: 104587905, 104590616, 104590705, 104593669, 104602221, 104610284, 104610285.
3) Xanthoxin <=> Abscisic aldehyde. Xanthoxin + NAD+ <=> Abscisic aldehyde + NADH + H+ (R06954, EC 1.1.1.288). Catalysed by xanthoxin dehydrogenase: ABA2 (104612004).
4) Abscisic aldehyde <=> Abscisate. Abscisic aldehyde + H2O + Oxygen <=> Abscisate + Hydrogen peroxide (R06957, EC 1.2.3.14). Catalysed by abscisic-aldehyde oxidase: 104590647, 104604187, 104604189.

## C4-dicarboxylic acid cycle, NADP - malic enzyme type (module M00172, complete in this genome)
1) Phosphoenolpyruvate <=> Oxaloacetate. Reaction R00345 (PPC4, 104603083, 104611594, 104613119), as in step 1 of module M00171.
2) Oxaloacetate <=> (S)-Malate. (S)-Malate + NADP+ <=> Oxaloacetate + NADPH + H+ (R00343, EC 1.1.1.82). Catalysed by malate dehydrogenase (NADP+): 104587331, 104604574.
3) (S)-Malate <=> Pyruvate + CO2. (S)-Malate + NADP+ <=> Pyruvate + CO2 + NADPH + H+ (R00216, EC 1.1.1.40). Catalysed by malate dehydrogenase (oxaloacetate-decarboxylating)(NADP+): 104592062, 104604498.
4) Pyruvate <=> Phosphoenolpyruvate. Reaction R00206 (104586873, PPDK), as in step 8 of module M00171.

## Glycine cleavage system (module M00621, complete in this genome)
1) Glycine + Lipoylprotein <=> [Protein]-S8-aminomethyldihydrolipoyllysine + CO2 (R03425, EC 1.4.4.2). Catalysed by glycine cleavage system P protein (glycine dehydrogenase): 104600737.
2) [Protein]-S8-aminomethyldihydrolipoyllysine + Tetrahydrofolate <=> Dihydrolipoylprotein + 5,10-Methylenetetrahydrofolate + Ammonia (R04125, EC 2.1.2.10). Catalysed by glycine cleavage system T protein (aminomethyltransferase): 104588308, 104612758.
3) Dihydrolipoylprotein <=> Lipoylprotein. Dihydrolipoylprotein + NAD+ <=> Lipoylprotein + NADH + H+ (R03815, EC 1.8.1.4). Catalysed by dihydrolipoyl dehydrogenase: 104593915, 104593916, 104598802, 104605099.
4) From the substrate of step 2: Glycine + Tetrahydrofolate <=> Ammonia + 5,10-Methylenetetrahydrofolate. Reaction R01221 (104600737, 104593915, 104593916, 104598802, 104605099, 104588308, 104612758, 104606452, 104610395, 104611005), as in step 10 of module M00532.

## Leucine biosynthesis, 2-oxoisovalerate => 2-oxoisocaproate (module M00432, complete in this genome)
1) 3-Methyl-2-oxobutanoic acid + Acetyl-CoA <=> alpha-Isopropylmalate. alpha-Isopropylmalate + CoA <=> Acetyl-CoA + 3-Methyl-2-oxobutanoic acid + H2O (R01213, EC 2.3.3.13). Catalysed by 2-isopropylmalate synthase: 104610141.
2) alpha-Isopropylmalate => (2R,3S)-3-Isopropylmalate. alpha-Isopropylmalate <=> 2-Isopropylmaleate + H2O (R03968, EC 4.2.1.33). Catalysed by 3-isopropylmalate/(R)-2-methylmalate dehydratase large subunit: IIL1 (104600979), 104602875; 3-isopropylmalate/(R)-2-methylmalate dehydratase small subunit: 104598471. Then: (2R,3S)-3-Isopropylmalate <=> 2-Isopropylmaleate + H2O (R04001, EC 4.2.1.33). Catalysed by 3-isopropylmalate/(R)-2-methylmalate dehydratase large subunit: IIL1, 104602875; 3-isopropylmalate/(R)-2-methylmalate dehydratase small subunit: 104598471.
3) (2R,3S)-3-Isopropylmalate <=> 4-Methyl-2-oxopentanoate. (2R,3S)-3-Isopropylmalate + NAD+ <=> (2S)-2-Isopropyl-3-oxosuccinate + NADH + H+ (R04426, EC 1.1.1.85). Catalysed by 3-isopropylmalate dehydrogenase: 104588498. Then: 4-Methyl-2-oxopentanoate + CO2 <=> (2S)-2-Isopropyl-3-oxosuccinate (R01652). Non-enzymatic.

## Fatty acid biosynthesis, initiation (module M00082, complete in this genome)
1) Acetyl-CoA <=> Malonyl-CoA. ATP + Acetyl-CoA + HCO3- <=> ADP + Orthophosphate + Malonyl-CoA (R00742, EC 6.4.1.2). Catalysed by acetyl-CoA carboxylase, biotin carboxylase subunit: CAC2 (104606258); acetyl-CoA carboxylase carboxyl transferase subunit alpha: 104601192, 104606040; acetyl-CoA carboxylase carboxyl transferase subunit beta: accD (10743891); acetyl-CoA carboxylase biotin carboxyl carrier protein: CAC1 (104589357), 104598832; acetyl-CoA carboxylase / biotin carboxylase 1: 104600091, 104605928.
2) Malonyl-CoA <=> Malonyl-[acyl-carrier protein]. Malonyl-CoA + Acyl-carrier protein <=> CoA + Malonyl-[acyl-carrier protein] (R01626, EC 2.3.1.39). Catalysed by [acyl-carrier-protein] S-malonyltransferase: EMB3147 (104602515).
3) From the substrate of step 1: Acetyl-CoA <=> Acetyl-[acyl-carrier protein]. Reaction R01624. No gene is listed for this step.
4) Acetyl-[acyl-carrier protein] + Malonyl-[acyl-carrier protein] <=> Acetoacetyl-[acp]. Reaction R04355 (KASI, 104590208, 104600487, 104609302, 104610207), as in step 1 of module M00083.
- Alternative to steps 3-4: Acetyl-CoA + Malonyl-[acyl-carrier protein] <=> Acetoacetyl-[acp]. Acetyl-CoA + Malonyl-[acyl-carrier protein] <=> Acetoacetyl-[acp] + CoA + CO2 (R10707, EC 2.3.1.180). Catalysed by 3-oxoacyl-[acyl-carrier-protein] synthase III: 104592246, 104595229.

## Triacylglycerol biosynthesis (module M00089, complete in this genome)
1) sn-Glycerol 3-phosphate <=> 1-Acyl-sn-glycerol 3-phosphate. sn-Glycerol 3-phosphate + Acyl-CoA <=> 1-Acyl-sn-glycerol 3-phosphate + CoA (R00851, EC 2.3.1.15). Catalysed by glycerol-3-phosphate O-acyltransferase: 104590598, 104611454; glycerol-3-phosphate O-acyltransferase 3/4: 104585685, 104604905; glycerol-3-phosphate acyltransferase: 104587673, 104596036, 104596037, 104596970, 104597144, 104598728, 104598729, 104598730, 104599031, 104601066, 104601228, 104605026, 104610618, 104610790.
2) 1-Acyl-sn-glycerol 3-phosphate <=> Phosphatidate. Phosphatidate + CoA <=> 1-Acyl-sn-glycerol 3-phosphate + Acyl-CoA (R02241, EC 2.3.1.51). Catalysed by 1-acyl-sn-glycerol-3-phosphate acyltransferase: 104597385; lysocardiolipin and lysophospholipid acyltransferase: 104590141, 104595775; lysophospholipid acyltransferase: 104596170, 104612706; lysophosphatidic acid acyltransferase / lysophosphatidylinositol acyltransferase: 104597462, 104603427; TAG lipase / steryl ester hydrolase / phospholipase A2 / LPA acyltransferase: 104608865, 104612009.
3) Phosphatidate <=> 1,2-Diacyl-sn-glycerol. Phosphatidate + H2O <=> 1,2-Diacyl-sn-glycerol + Orthophosphate (R02239, EC 3.1.3.4). Catalysed by phosphatidate phosphatase LPIN: 104594673, 104599243, 104606026.
